# De Novo Triacylglycerol Biosynthesis TG(10:0/15:0/i-14:0) (SMP0108616, PW109658)

Organism: Bos taurus
Category: Metabolic

## Summary
A triglyceride (TG, triacylglycerol, TAG, or triacylglyceride) is an ester derived from glycerol and three fatty acids. Triglycerides are the main constituents of body fat in humans and other animals, as well as vegetable fat. They are also present in the blood to enable the bidirectional transference of adipose fat and blood glucose from the liver, and are a major component of human skin oils (Wikipedia). De novo biosynthesis of triglycerides is also known as the phosphatidic acid pathway, and it is mainly associated with the liver and adipose tissue. All membrane-localized enzymes are coloured dark green in the image. First, dihydroxyacetone phosphate (or glycerone phosphate) from glycolysis is used by the cytosolic enzyme glycerol-3-phosphate dehydrogenase [NAD(+)] to synthesize sn-glycerol 3-phosphate. Second, the mitochondrial outer membrane enzyme glycerol-3-phosphate acyltransferase esterifies an acyl-group to the sn-1 position of sn-glycerol 3-phosphate to form 1-acyl-sn-glycerol 3-phosphate (lysophosphatidic acid or LPA). The next three steps are localized to the endoplasmic reticulum membrane. The enzyme 1-acyl-sn-glycerol-3-phosphate acyltransferase converts LPA into phosphatidic acid (1,2-diacyl-sn-glycerol 3-phosphate) by esterifying an acyl-group to the sn-2 position of the glycerol backbone. Next, magnesium-dependent phosphatidate phosphatase catalyzes the conversion of phosphatidic acid into diacylglycerol. Last, the enzyme diacylglycerol O-acyltransferase synthesizes triacylglycerol from diacylglycerol and a fatty acyl-CoA.

## Proteins
Glycerol-3-phosphate dehydrogenase [NAD(+)], cytoplasmic (GPD1, Q5EA88); Dihydroxyacetone phosphate acyltransferase (GNPAT, A4IF87); Lipin 1 (LPIN1, E1BPE8); Diacylglycerol O-acyltransferase 1 (DGAT1, Q8MK44); 1-acyl-sn-glycerol-3-phosphate acyltransferase alpha (AGPAT1, Q95JH2)

## Metabolites
Coenzyme A; DG(10:0/15:0/0:0); Decanoyl-CoA; Dihydroxyacetone phosphate; Glycerol 3-phosphate; Hydrogen Ion; Isotetradecanoyl-CoA; LPA(10:0/0:0); NAD; NADH; PA(10:0/15:0); Pentadecanoyl-CoA; Phosphate; TG(10:0/15:0/i-14:0); Water

## Reactions and transport
1. NADH + Dihydroxyacetone phosphate + Hydrogen Ion => NAD + Glycerol 3-phosphate; enzyme: Glycerol-3-phosphate dehydrogenase [NAD(+)], cytoplasmic (GPD1)
2. Decanoyl-CoA + Glycerol 3-phosphate => Coenzyme A + LPA(10:0/0:0); enzyme: Dihydroxyacetone phosphate acyltransferase (GNPAT)
3. Transport: LPA(10:0/0:0) [Mitochondrial Outer Membrane] => LPA(10:0/0:0) [Endoplasmic Reticulum Membrane]
4. LPA(10:0/0:0) + Pentadecanoyl-CoA => Coenzyme A + PA(10:0/15:0); enzyme: 1-acyl-sn-glycerol-3-phosphate acyltransferase alpha (AGPAT1)
5. PA(10:0/15:0) + Water => DG(10:0/15:0/0:0) + Phosphate; enzyme: Lipin 1 (LPIN1)
6. DG(10:0/15:0/0:0) + Isotetradecanoyl-CoA => Coenzyme A + TG(10:0/15:0/i-14:0); enzyme: Diacylglycerol O-acyltransferase 1 (DGAT1)

## Linked pathways
Glycolysis via Dihydroxyacetone phosphate